One subsystem of Lactobacillus buchneri NRRL B-30929 (jmcamza/biotech-strains-gems), a genome-scale metabolic model of an organism or community that the file does not name: 4 reactions and 3 genes.
The model file names no subsystems; reactions are grouped by the subsystem or pathway that their identifiers have in BiGG, VMH, KEGG or MetaCyc, so a group may be only a fragment of its pathway.

- Alpha-D-Galactose 1-phosphate + H+ + UTP <=> Diphosphate + UDPgalactose in the cytosol. Galactose 1 phosphate uridylyltransferase (EC 2.7.7.64), encoded by WP_013728180.1.
- H2O + Raffinose => D-Galactose + Sucrose in the cytosol. Raffinose galactohydrolase (EC 3.2.1.22), encoded by WP_013727089.1.
- H2O + Tryptophanyl-beta-D-glucuronide => D-Glucuronate + H+ + L-Tryptophan in the cytosol. Beta-glucuronidase (tryptophanyl), encoded by WP_013728624.1.
- L-Tryptophan + UDP-D-glucuronate <=> UDP + Tryptophanyl-beta-D-glucuronide in the cytosol. Glucuronosyltransferase (tryptophanyl), no gene assigned.

Subsystem: Galactose metabolism